# Cardiolipin Biosynthesis CL(8:0/10:0/15:0/20:0) (SMP0226276)

Organism: Homo sapiens
Category: Metabolite Pathway / Metabolic

## Reactions among these elements
1. Dihydroxyacetone phosphate + NADH => Glycerol 3-phosphate + NAD; catalysed by Glycerol-3-phosphate dehydrogenase [NAD(+)], cytoplasmic (GPD1)
2. Octanoyl-CoA + Glycerol 3-phosphate => Coenzyme A + LysoPA(8:0/0:0); catalysed by Glycerol-3-phosphate acyltransferase (GPAM)

## Proteins
Glycerol-3-phosphate dehydrogenase [NAD(+)], cytoplasmic (GPD1, P21695); 1-Acyl-sn-glycerol-3-phosphate acyltransferase epsilon (AGPAT5, Q9NUQ2); Phosphatidate cytidylyltransferase 2 (CDS2, O95674); CDP-diacylglycerol--glycerol-3-phosphate 3-phosphatidyltransferase, mitochondrial (PGS1, Q32NB8); Phosphatidylglycerophosphatase and protein-tyrosine phosphatase 1 (PTPMT1, Q8WUK0); Cardiolipin synthase (CRLS1, Q9UJA2); Glycerol-3-phosphate acyltransferase

## Genes in the diagram
GPAM

## Metabolites
CDP-DG(15:0/20:0); Coenzyme A; Cytidine monophosphate; Cytidine triphosphate; Decanoyl-CoA; Dihydroxyacetone phosphate; Glycerol 3-phosphate; Hydrogen Ion; LysoPA(8:0/0:0); NAD; NADH; Octanoyl-CoA; PA(8:0/10:0); PG(16:0/16:0); Phosphate; Pyrophosphate; Water

## Summary
Cardiolipin (CL) is an important component of the inner mitochondrial membrane where it constitutes about 20% of the total lipid composition. It is essential for the optimal function of numerous enzymes that are involved in mitochondrial energy metabolism (Wikipedia). Cardiolipin biosynthesis occurs mainly in the mitochondria, but there also exists an alternative synthesis route for CDP-diacylglycerol that takes place in the endoplasmic reticulum. This second route may supplement this pathway. All membrane-localized enzymes are coloured dark green in the image. First, dihydroxyacetone phosphate (or glycerone phosphate) from glycolysis is used by the cytosolic enzyme glycerol-3-phosphate dehydrogenase [NAD(+)] to synthesize sn-glycerol 3-phosphate. Second, the mitochondrial outer membrane enzyme glycerol-3-phosphate acyltransferase esterifies an acyl-group to the sn-1 position of sn-glycerol 3-phosphate to form 1-acyl-sn-glycerol 3-phosphate (lysophosphatidic acid or LPA). Third, the enzyme 1-acyl-sn-glycerol-3-phosphate acyltransferase converts LPA into phosphatidic acid (PA or 1,2-diacyl-sn-glycerol 3-phosphate) by esterifying an acyl-group to the sn-2 position of the glycerol backbone. PA is then transferred to the inner mitochondrial membrane to continue cardiolipin synthesis. Fourth, magnesium-dependent phosphatidate cytidylyltransferase catalyzes the conversion of PA into CDP-diacylglycerol. Fifth, CDP-diacylglycerol--glycerol-3-phosphate 3-phosphatidyltransferase synthesizes phosphatidylglycerophosphate (PGP). Sixth, phosphatidylglycerophosphatase and protein-tyrosine phosphatase dephosphorylates PGP to form phosphatidylglycerol (PG). Last, cardiolipin synthase catalyzes the synthesis of cardiolipin by transferring a phosphatidyl group from a second CDP-diacylglycerol to PG. It requires a divalent metal cation cofactor.

## References
PMID 16678169, PMID 21173190, PMID 22409430, PMID 18238778, PMID 24549054, PMID 7772607, PMID 14702039, PMID 17974005